One subsystem of Coproplasma_stercorigallinarum_corn_gapFilled_adapted (ParkinsonLab/Chicken_microbiome), a genome-scale metabolic model of an organism or community that the file does not name: 3 reactions and 1 gene.

- 2-Oxoglutarate + L-Leucine <-> L-Glutamate + 4MOP in the cytosol. L-Leucine:2-oxoglutarate aminotransferase (EC 2.6.1.42), encoded by k141_239_1213_212.
- 2-Oxoglutarate + L-Valine <-> L-Glutamate + 3-Methyl-2-oxobutanoate in the cytosol. L-Valine:2-oxoglutarate aminotransferase (EC 2.6.1.42), encoded by k141_239_1213_212.
- 2-Oxoglutarate + L-Isoleucine <-> L-Glutamate + 3MOP in the cytosol. L-Isoleucine:2-oxoglutarate aminotransferase (EC 2.6.1.42), encoded by k141_239_1213_212.

Subsystem: L-leucine degradation I